One subsystem of 251226_iABA974_updated_ETC (AzizBenA/iABA974_SoF1_GEM), a genome-scale metabolic model of an organism or community that the file does not name: 49 reactions and 33 genes.
The model file names no subsystems; reactions are grouped by the subsystem or pathway that their identifiers have in BiGG, VMH, KEGG or MetaCyc, so a group may be only a fragment of its pathway.

reaction | equation | compartment | EC | gene rule | PMID
Acyl-CoA dehydrogenase (hexanoyl-CoA) | FAD + Hexanoyl-CoA (n-C6:0CoA) ⇌ FADH2 + Trans-Hex-2-enoyl-CoA | cytosol | 1.3.99.3 | AAFOLC_00800 or AAFOLC_07155 or AAFOLC_07800 or AAFOLC_10525 or AAFOLC_10690 or AAFOLC_17070 or AAFOLC_20905 | -
3-hydroxyacyl-CoA dehydratase (3-hydroxyhexanoyl-CoA) | (S)-3-Hydroxyhexanoyl-CoA ⇌ H2O + Trans-Hex-2-enoyl-CoA | cytosol | 4.2.1.17, 4.2.1.74 | AAFOLC_10700 or AAFOLC_14765 or AAFOLC_17620 or AAFOLC_19700 or AAFOLC_19800 or AAFOLC_20950 or AAFOLC_21930 | -
Acyl-CoA dehydrogenase (octanoyl-CoA) | FAD + Octanoyl-CoA (n-C8:0CoA) ⇌ FADH2 + Trans-Oct-2-enoyl-CoA | cytosol | 1.3.3.6, 1.3.8.7, 1.3.8.8, 1.3.99.-, 1.3.99.3 | AAFOLC_07155 or AAFOLC_07800 or AAFOLC_10525 or AAFOLC_10690 or AAFOLC_17070 or AAFOLC_20905 | -
3-hydroxyacyl-CoA dehydratase (3-hydroxyoctanoyl-CoA) | (S)-3-Hydroxyoctanoyl-CoA ⇌ H2O + Trans-Oct-2-enoyl-CoA | cytosol | 4.2.1.17, 4.2.1.74 | AAFOLC_10700 or AAFOLC_14765 or AAFOLC_17620 or AAFOLC_19700 or AAFOLC_19800 or AAFOLC_20950 or AAFOLC_21930 | -
Acyl-CoA dehydrogenase (decanoyl-CoA) | Decanoyl-CoA (n-C10:0CoA) + FAD ⇌ Trans-Dec-2-enoyl-CoA + FADH2 | cytosol | 1.3.99.3 | AAFOLC_07155 or AAFOLC_07800 or AAFOLC_10525 or AAFOLC_10690 or AAFOLC_17070 or AAFOLC_20905 | -
3-hydroxyacyl-CoA dehydratase (3-hydroxydecanoyl-CoA) | (S)-3-Hydroxydecanoyl-CoA ⇌ Trans-Dec-2-enoyl-CoA + H2O | cytosol | 4.2.1.17, 4.2.1.74 | AAFOLC_10700 or AAFOLC_14765 or AAFOLC_17620 or AAFOLC_19700 or AAFOLC_19800 or AAFOLC_20950 or AAFOLC_21930 | -
Acyl-CoA dehydrogenase (dodecanoyl-CoA) | Dodecanoyl-CoA (n-C12:0CoA) + FAD ⇌ Trans-Dodec-2-enoyl-CoA + FADH2 | cytosol | 1.3.3.6, 1.3.8.7, 1.3.8.8, 1.3.99.-, 1.3.99.3 | AAFOLC_07155 or AAFOLC_07800 or AAFOLC_10525 or AAFOLC_10690 or AAFOLC_17070 or AAFOLC_20905 | -
3-hydroxyacyl-CoA dehydratase (3-hydroxydodecanoyl-CoA) | (S)-3-Hydroxydodecanoyl-CoA ⇌ Trans-Dodec-2-enoyl-CoA + H2O | cytosol | 4.2.1.17, 4.2.1.74 | AAFOLC_10700 or AAFOLC_14765 or AAFOLC_17620 or AAFOLC_19700 or AAFOLC_19800 or AAFOLC_20950 or AAFOLC_21930 | -
Acyl-CoA dehydrogenase (tetradecanoyl-CoA) | FAD + Tetradecanoyl-CoA (n-C14:0CoA) ⇌ FADH2 + Trans-Tetradec-2-enoyl-CoA | cytosol | 1.3.3.6, 1.3.8.7, 1.3.8.8, 1.3.8.9, 1.3.99.-, 1.3.99.3 | AAFOLC_07155 or AAFOLC_07800 or AAFOLC_10525 or AAFOLC_10690 or AAFOLC_17070 or AAFOLC_20905 | -
3-cis-2-trans-enoyl-CoA isomerase | Tetradecenoyl-CoA (n-C14:1CoA) ⇌ Trans-Tetradec-2-enoyl-CoA | cytosol | 5.3.3.8 | AAFOLC_10700 or AAFOLC_14765 or AAFOLC_17620 or AAFOLC_19700 or AAFOLC_19800 or AAFOLC_20950 | -
3-hydroxyacyl-CoA dehydratase (3-hydroxytetradecanoyl-CoA) | (S)-3-Hydroxytetradecanoyl-CoA ⇌ H2O + Trans-Tetradec-2-enoyl-CoA | cytosol | 4.2.1.17, 4.2.1.74 | AAFOLC_10700 or AAFOLC_14765 or AAFOLC_17620 or AAFOLC_19700 or AAFOLC_19800 or AAFOLC_20950 or AAFOLC_21930 | -
Acyl-CoA dehydrogenase (octadecanoyl-CoA) | FAD + Stearoyl-CoA (n-C18:0CoA) ⇌ FADH2 + Trans-Octadec-2-enoyl-CoA | cytosol | - | AAFOLC_07155 or AAFOLC_07800 or AAFOLC_10525 or AAFOLC_10690 or AAFOLC_17070 or AAFOLC_20905 | -
3-cis-2-trans-enoyl-CoA isomerase | Octadecenoyl-CoA (n-C18:1CoA) ⇌ Trans-Octadec-2-enoyl-CoA | cytosol | 5.3.3.8 | AAFOLC_10700 or AAFOLC_14765 or AAFOLC_17620 or AAFOLC_19700 or AAFOLC_19800 or AAFOLC_20950 | -
3-hydroxyacyl-CoA dehydratase (3-hydroxyoctadecanoyl-CoA) | (S)-3-Hydroxyoctadecanoyl-CoA ⇌ H2O + Trans-Octadec-2-enoyl-CoA | cytosol | 4.2.1.134, 4.2.1.17 | AAFOLC_10700 or AAFOLC_14765 or AAFOLC_17620 or AAFOLC_19700 or AAFOLC_19800 or AAFOLC_20950 or AAFOLC_21930 | -
3-cis-2-trans-enoyl-CoA isomerase | Hexadecenoyl-CoA (n-C16:1CoA) ⇌ Trans-Hexadec-2-enoyl-CoA | cytosol | 5.3.3.8 | AAFOLC_10700 or AAFOLC_14765 or AAFOLC_17620 or AAFOLC_19700 or AAFOLC_19800 or AAFOLC_20950 | -
Acyl-CoA dehydrogenase (hexadecanoyl-CoA) | FAD + Palmitoyl-CoA (n-C16:0CoA) ⇌ FADH2 + Trans-Hexadec-2-enoyl-CoA | cytosol | 1.3.3.6, 1.3.8.7, 1.3.8.8, 1.3.8.9, 1.3.99.-, 1.3.99.3 | AAFOLC_07155 or AAFOLC_07800 or AAFOLC_10525 or AAFOLC_10690 or AAFOLC_17070 or AAFOLC_20905 | -
3-hydroxyacyl-CoA dehydratase (3-hydroxyhexadecanoyl-CoA) | (S)-3-Hydroxyhexadecanoyl-CoA ⇌ H2O + Trans-Hexadec-2-enoyl-CoA | cytosol | 4.2.1.17, 4.2.1.74 | AAFOLC_10700 or AAFOLC_14765 or AAFOLC_17620 or AAFOLC_19700 or AAFOLC_19800 or AAFOLC_20950 or AAFOLC_21930 | -
Acetyl-CoA C-acetyltransferase | 2 Acetyl-CoA ⇌ Acetoacetyl-CoA + CoA | cytosol | 2.3.1.9 | AAFOLC_04670 or AAFOLC_07790 or AAFOLC_08035 or AAFOLC_10505 or AAFOLC_10660 or AAFOLC_12210 or AAFOLC_20240 | -
3-hydroxyacyl-CoA dehydrogenase (acetoacetyl-CoA) | Acetoacetyl-CoA + H+ + NADH ⇌ (S)-3-Hydroxybutanoyl-CoA + NAD+ | cytosol | 1.1.1.35 | AAFOLC_04225 or AAFOLC_15560 | -
3-hydroxyacyl-CoA dehydratase (3-hydroxybutanoyl-CoA) | (S)-3-Hydroxybutanoyl-CoA ⇌ Crotonoyl-CoA + H2O | cytosol | 4.2.1.150, 4.2.1.17, 4.2.1.55 | AAFOLC_10700 or AAFOLC_14765 or AAFOLC_17620 or AAFOLC_19700 or AAFOLC_19800 or AAFOLC_20950 or AAFOLC_21930 | -
Acyl-CoA dehydrogenase (butanoyl-CoA) | Crotonoyl-CoA + FADH2 → Butanoyl-CoA + FAD | cytosol | - | AAFOLC_10690 | -
Acetyl-CoA C-acyltransferase (butanoyl-CoA) (r) | Acetyl-CoA + Butanoyl-CoA ⇌ 3-Oxohexanoyl-CoA + CoA | cytosol | 2.3.1.16, 2.3.1.9 | AAFOLC_08035 or AAFOLC_17060 | -
3-hydroxyacyl-CoA dehydrogenase (3-oxohexanoyl-CoA) | 3-Oxohexanoyl-CoA + H+ + NADH ⇌ (S)-3-Hydroxyhexanoyl-CoA + NAD+ | cytosol | 1.1.1.211, 1.1.1.35 | AAFOLC_04225 or AAFOLC_17065 | -
3-hydroxyacyl-CoA dehydrogenase (3-oxohexanoyl-CoA) | (S)-3-Hydroxyhexanoyl-CoA + NAD+ → 3-Oxohexanoyl-CoA + H+ + NADH | cytosol | 1.1.1.211, 1.1.1.35 | AAFOLC_17940 | -
Acyl-CoA dehydrogenase (butanoyl-CoA) | Butanoyl-CoA + FAD → Crotonoyl-CoA + FADH2 | cytosol | 1.3.3.6, 1.3.8.1, 1.3.8.7, 1.3.99.-, 1.3.99.3 | AAFOLC_00800 or AAFOLC_07155 or AAFOLC_07800 or AAFOLC_10525 or AAFOLC_10690 or AAFOLC_20905 | -
3-hydroxyacyl-CoA dehydrogenase (acetoacetyl-CoA) | (S)-3-Hydroxybutanoyl-CoA + NAD+ → Acetoacetyl-CoA + H+ + NADH | cytosol | 1.1.1.35 | AAFOLC_17940 | -
Acetyl-CoA C-acyltransferase (hexanoyl-CoA) (r) | Acetyl-CoA + Hexanoyl-CoA (n-C6:0CoA) ⇌ 3-Oxooctanoyl-CoA + CoA | cytosol | 2.3.1.9 | AAFOLC_08035 or AAFOLC_17060 | -
3-hydroxyacyl-CoA dehydrogenase (3-oxooctanoyl-CoA) | 3-Oxooctanoyl-CoA + H+ + NADH ⇌ (S)-3-Hydroxyoctanoyl-CoA + NAD+ | cytosol | 1.1.1.211, 1.1.1.35 | AAFOLC_04225 or AAFOLC_17065 | -
3-hydroxyacyl-CoA dehydrogenase (3-oxooctanoyl-CoA) | (S)-3-Hydroxyoctanoyl-CoA + NAD+ → 3-Oxooctanoyl-CoA + H+ + NADH | cytosol | 1.1.1.211, 1.1.1.35 | AAFOLC_17940 | -
Acetyl-CoA C-acyltransferase (octanoyl-CoA) (r) | Acetyl-CoA + Octanoyl-CoA (n-C8:0CoA) ⇌ 3-Oxodecanoyl-CoA + CoA | cytosol | 2.3.1.16, 2.3.1.9 | AAFOLC_08035 or AAFOLC_17060 | -
3-hydroxyacyl-CoA dehydrogenase (3-oxodecanoyl-CoA) | 3-Oxodecanoyl-CoA + H+ + NADH ⇌ (S)-3-Hydroxydecanoyl-CoA + NAD+ | cytosol | 1.1.1.211, 1.1.1.35 | AAFOLC_04225 or AAFOLC_17065 | -
3-hydroxyacyl-CoA dehydrogenase (3-oxodecanoyl-CoA) | (S)-3-Hydroxydecanoyl-CoA + NAD+ → 3-Oxodecanoyl-CoA + H+ + NADH | cytosol | 1.1.1.211, 1.1.1.35 | AAFOLC_17940 | -
Acetyl-CoA C-acyltransferase (decanoyl-CoA) (r) | Acetyl-CoA + Decanoyl-CoA (n-C10:0CoA) ⇌ 3-Oxododecanoyl-CoA + CoA | cytosol | 2.3.1.9 | AAFOLC_08035 | -
3-hydroxyacyl-CoA dehydrogenase (3-oxododecanoyl-CoA) | 3-Oxododecanoyl-CoA + H+ + NADH ⇌ (S)-3-Hydroxydodecanoyl-CoA + NAD+ | cytosol | 1.1.1.211, 1.1.1.35 | AAFOLC_04225 or AAFOLC_17065 | -
3-hydroxyacyl-CoA dehydrogenase (3-oxododecanoyl-CoA) | (S)-3-Hydroxydodecanoyl-CoA + NAD+ → 3-Oxododecanoyl-CoA + H+ + NADH | cytosol | 1.1.1.211, 1.1.1.35 | AAFOLC_17940 | -
Acetyl-CoA C-acyltransferase (dodecanoyl-CoA) (r) | Acetyl-CoA + Dodecanoyl-CoA (n-C12:0CoA) ⇌ 3-Oxotetradecanoyl-CoA + CoA | cytosol | 2.3.1.16, 2.3.1.9 | AAFOLC_08035 | -
3-hydroxyacyl-CoA dehydrogenase (3-oxotetradecanoyl-CoA) | 3-Oxotetradecanoyl-CoA + H+ + NADH ⇌ (S)-3-Hydroxytetradecanoyl-CoA + NAD+ | cytosol | 1.1.1.211, 1.1.1.35 | AAFOLC_04225 or AAFOLC_17065 | -
3-hydroxyacyl-CoA dehydrogenase (3-oxotetradecanoyl-CoA) | (S)-3-Hydroxytetradecanoyl-CoA + NAD+ → 3-Oxotetradecanoyl-CoA + H+ + NADH | cytosol | 1.1.1.211, 1.1.1.35 | AAFOLC_17940 | -
Acetyl-CoA C-acyltransferase (tetradecanoyl-CoA) (r) | Acetyl-CoA + Tetradecanoyl-CoA (n-C14:0CoA) ⇌ 3-Oxohexadecanoyl-CoA + CoA | cytosol | 2.3.1.155, 2.3.1.16, 2.3.1.9 | AAFOLC_08035 or AAFOLC_17060 | -
3-hydroxyacyl-CoA dehydrogenase (3-oxohexadecanoyl-CoA) | 3-Oxohexadecanoyl-CoA + H+ + NADH ⇌ (S)-3-Hydroxyhexadecanoyl-CoA + NAD+ | cytosol | 1.1.1.211, 1.1.1.35 | AAFOLC_04225 or AAFOLC_17065 | -
3-hydroxyacyl-CoA dehydrogenase (3-oxohexadecanoyl-CoA) | (S)-3-Hydroxyhexadecanoyl-CoA + NAD+ → 3-Oxohexadecanoyl-CoA + H+ + NADH | cytosol | 1.1.1.211, 1.1.1.35 | AAFOLC_17940 | -
Acetyl-CoA acyltransferase (hexadecanoyl-CoA), (r) | 3-Oxooctadecanoyl-CoA + CoA ⇌ Acetyl-CoA + Palmitoyl-CoA (n-C16:0CoA) | cytosol | - | AAFOLC_08035 | -
Acetyl-CoA carboxylase | Acetyl-CoA + ATP + Bicarbonate → ADP + H+ + Malonyl CoA + Phosphate | cytosol | 6.4.1.2 | AAFOLC_07955 or AAFOLC_08010 or AAFOLC_08425 or AAFOLC_22480 or (AAFOLC_08010 and AAFOLC_08425) or (AAFOLC_08010 and AAFOLC_22480) or (AAFOLC_08425 and AAFOLC_09415) or (AAFOLC_08425 and AAFOLC_22480) or (AAFOLC_09415 and AAFOLC_16750) or (AAFOLC_08425 and AAFOLC_09415 and AAFOLC_22480) | -
Acetyl-CoA:oxalate CoA-transferase | Acetyl-CoA + Oxalate ⇌ Acetate + Oxalyl-CoA | cytosol | - | AAFOLC_13555 | -
Acetyl-CoA C-acyltransferase (3-oxovaleryl-CoA) | Acetyl-CoA + Propanoyl-CoA ⇌ 3-Ocopentanoyl-CoA + CoA | cytosol | - | AAFOLC_08035 | -
3-hydroxyacyl-CoA dehydrogenase (3-hydroxyacyl-CoA dehydrogenase (3-oxovaleryl-CoA)) | 3-Ocopentanoyl-CoA + H+ + NADH ⇌ 3-Hydroxypentoyl-CoA + NAD+ | cytosol | - | AAFOLC_04225 or AAFOLC_17940 | -
3-hydroxyacyl-CoA dehydratase (3-hydroxypentanoyl-CoA) | 3-Hydroxypentoyl-CoA ⇌ H2O + Pent-2-enoyl-CoA | cytosol | - | AAFOLC_10700 or AAFOLC_14765 or AAFOLC_17620 or AAFOLC_19700 or AAFOLC_19800 or AAFOLC_20950 or AAFOLC_21930 | -
3-hydroxyacyl-CoA dehydrogenase (3-oxooctadecanoyl-CoA), peroxisomal | 3-Oxooctadecanoyl-CoA + H+ + NADH ⇌ (S)-3-Hydroxyoctadecanoyl-CoA + NAD+ | cytosol | 1.1.1.35 | AAFOLC_04225 | -
3-hydroxyacyl-CoA dehydrogenase (3-oxooctadecanoyl-CoA) | (S)-3-Hydroxyoctadecanoyl-CoA + NAD+ → 3-Oxooctadecanoyl-CoA + H+ + NADH | cytosol | 1.1.1.35 | AAFOLC_21930 | -

Genes: AAFOLC_04670, AAFOLC_07790, AAFOLC_08035, AAFOLC_10505, AAFOLC_10660, AAFOLC_12210, AAFOLC_20240, AAFOLC_17060, AAFOLC_07955, AAFOLC_08010, AAFOLC_08425, AAFOLC_22480, AAFOLC_09415, AAFOLC_16750, AAFOLC_00800, AAFOLC_07155, AAFOLC_07800, AAFOLC_10525, AAFOLC_10690, AAFOLC_20905, AAFOLC_17070, AAFOLC_13555, AAFOLC_10700, AAFOLC_14765, AAFOLC_17620, AAFOLC_19700, AAFOLC_19800, AAFOLC_20950, AAFOLC_21930, AAFOLC_04225, AAFOLC_15560, AAFOLC_17940, AAFOLC_17065

Subsystem: Membrane Lipid Metabolism